One subsystem of Lactobacillus plantarum strain PC520 (Tjmoutinho/Lactobacillus), a genome-scale metabolic model of Lactiplantibacillus plantarum: 3 reactions and 2 genes.
The model file names no subsystems; reactions are grouped by the subsystem or pathway that their identifiers have in BiGG, VMH, KEGG or MetaCyc, so a group may be only a fragment of its pathway.

1. GTP 7,8-8,9-dihydrolase, EC 3.5.4.16
   H2O + GTP => Formate + H+ + 7,8-Dihydroneopterin 3'-triphosphate  (cytosol)
   Genes: 1590_._289_._peg_._2713 or 1590_._289_._peg_._1739

2. 1,4-dihydroxy-2-naphthoate octaprenyltransferase, EC 2.5.1.74
   1-4-Dihydroxy-2-naphthoate + Farnesylfarnesylgeraniol => CO2 + PPi + 2-Demethylmenaquinol 8  (cytosol)

3. S-adenosylmethione:2-demthylmenaquinole methyltransferase (menaquinone 8), EC 2.1.1.163
   S-Adenosyl-L-methionine + 2-Demethylmenaquinol 8 => S-Adenosyl-homocysteine + H+ + Menaquinol 8  (cytosol)

Subsystem: superpathway of chorismate metabolism